A KEGG organism pathway
Organism: Thioalkalivibrio paradoxus (Prokaryotes > Bacteria > other Gammaproteobacteria > Thioalkalivibrio) (part 2 of 2)
Projected from a reference pathway through KEGG orthologs, so not all of it need apply to this organism.

[Reaction sequence 11]
5) Dephospho-CoA => CoA. ATP + Dephospho-CoA <=> ADP + CoA (R00130, EC 2.7.1.24). Catalysed by dephospho-CoA kinase: THITH_14400.

[Reaction sequence 12]
1) GTP => (8S)-3',8-Cyclo-7,8-dihydroguanosine 5'-triphosphate. GTP + S-Adenosyl-L-methionine + Reduced acceptor <=> (8S)-3',8-Cyclo-7,8-dihydroguanosine 5'-triphosphate + 5'-Deoxyadenosine + L-Methionine + Acceptor (R09394, EC 4.1.99.22). Catalysed by GTP 3',8-cyclase: THITH_01340, THITH_02070.
2) (8S)-3',8-Cyclo-7,8-dihydroguanosine 5'-triphosphate => Precursor Z. (8S)-3',8-Cyclo-7,8-dihydroguanosine 5'-triphosphate + H2O <=> Precursor Z + Diphosphate (R11372, EC 4.6.1.17). Catalysed by cyclic pyranopterin monophosphate synthase: moaC (THITH_01500).
3) Precursor Z => Molybdopterin. Precursor Z + 2 Thiocarboxy-[sulfur-carrier protein] <=> Molybdopterin + 2 Sulfur-carrier protein (R09395, EC 2.8.1.12). Catalysed by molybdopterin synthase catalytic subunit: THITH_01490.
4) Molybdopterin => Adenylated molybdopterin. ATP + Molybdopterin <=> Diphosphate + Adenylated molybdopterin (R09726, EC 2.7.7.75). Catalysed by molybdopterin adenylyltransferase: THITH_12290.
5) Adenylated molybdopterin => Molybdoenzyme molybdenum cofactor. Adenylated molybdopterin + Molybdate <=> Molybdoenzyme molybdenum cofactor + AMP + H2O (R09735, EC 2.10.1.1). Catalysed by molybdopterin molybdotransferase: THITH_02085, THITH_13525.

[Reaction sequence 13]
1) IMP => N6-(1,2-Dicarboxyethyl)-AMP. GTP + IMP + L-Aspartate <=> GDP + Orthophosphate + N6-(1,2-Dicarboxyethyl)-AMP (R01135, EC 6.3.4.4). Catalysed by adenylosuccinate synthase: THITH_03520.
2) N6-(1,2-Dicarboxyethyl)-AMP => AMP. N6-(1,2-Dicarboxyethyl)-AMP <=> Fumarate + AMP (R01083, EC 4.3.2.2). Catalysed by adenylosuccinate lyase: THITH_08815.
3) AMP => ADP. ATP + AMP <=> 2 ADP (R00127, EC 2.7.4.3). Catalysed by adenylate kinase: THITH_01350.
4) ADP => ATP. ATP + NDP <=> ADP + Nucleoside triphosphate (R00331, EC 2.7.4.6). Catalysed by nucleoside-diphosphate kinase: THITH_11925.

[Reaction sequence 14]
1) Octanoyl-[acp] => [Lipoyl-carrier protein E2]-N6-octanoyl-L-lysine. Octanoyl-[acp] + Lipoyl-carrier protein E2 <=> [Lipoyl-carrier protein E2]-N6-octanoyl-L-lysine + Acyl-carrier protein (R12427, EC 2.3.1.181). Catalysed by lipoyl(octanoyl) transferase: THITH_06340.
2) [Lipoyl-carrier protein E2]-N6-octanoyl-L-lysine => Enzyme N6-(dihydrolipoyl)lysine. [Lipoyl-carrier protein E2]-N6-octanoyl-L-lysine + [Fe-S] cluster scaffold protein carrying a [4Fe-4S]2+ cluster + 2 S-Adenosyl-L-methionine + 2 Reduced [2Fe-2S] ferredoxin + 8 H+ <=> Enzyme N6-(dihydrolipoyl)lysine + [Fe-S] cluster scaffold protein + 2 Hydrogen sulfide + 4 Fe2+ + 2 L-Methionine + 2 5'-Deoxyadenosine + 2 Oxidized [2Fe-2S] ferredoxin (R12423, EC 2.8.1.8). Catalysed by lipoyl synthase: THITH_06345.
3) From the substrate of step 1: Octanoyl-[acp] => [Glycine cleavage system H]-N6-octanoyl-L-lysine. Octanoyl-[acp] + Glycine cleavage system H <=> [Glycine cleavage system H]-N6-octanoyl-L-lysine + Acyl-carrier protein (R12428, EC 2.3.1.181). Catalysed by lipoyl(octanoyl) transferase: THITH_06340.
4) [Glycine cleavage system H]-N6-octanoyl-L-lysine => Dihydrolipoylprotein. [Glycine cleavage system H]-N6-octanoyl-L-lysine + [Fe-S] cluster scaffold protein carrying a [4Fe-4S]2+ cluster + 2 S-Adenosyl-L-methionine + 2 Reduced [2Fe-2S] ferredoxin + 8 H+ <=> Dihydrolipoylprotein + [Fe-S] cluster scaffold protein + 2 Hydrogen sulfide + 4 Fe2+ + 2 L-Methionine + 2 5'-Deoxyadenosine + 2 Oxidized [2Fe-2S] ferredoxin (R12424, EC 2.8.1.8). Catalysed by lipoyl synthase: THITH_06345.

[Reaction sequence 15]
1) L-Glutamate => gamma-L-Glutamyl-L-cysteine. ATP + L-Glutamate + L-Cysteine <=> ADP + Orthophosphate + gamma-L-Glutamyl-L-cysteine (R00894, EC 6.3.2.2). Catalysed by glutamate---cysteine ligase: THITH_16135.
2) gamma-L-Glutamyl-L-cysteine => Glutathione. ATP + gamma-L-Glutamyl-L-cysteine + Glycine <=> ADP + Orthophosphate + Glutathione (R00497, EC 6.3.2.3). Catalysed by glutathione synthase: THITH_15980.

[Reaction sequence 16 (genes listed for only part of it)]
1) L-Glutamyl-tRNA(Glu) => (S)-4-Amino-5-oxopentanoate. Reaction R04109 (THITH_14805), as in step 2 of reaction sequence 1.
2) (S)-4-Amino-5-oxopentanoate => 5-Aminolevulinate. Reaction R02272 (THITH_02510), as in step 3 of reaction sequence 1.
3) 5-Aminolevulinate => Porphobilinogen. Reaction R00036 (THITH_15620), as in step 4 of reaction sequence 1.
4) Porphobilinogen => Hydroxymethylbilane. Reaction R00084 (THITH_00070), as in step 5 of reaction sequence 1.
5) Hydroxymethylbilane => Uroporphyrinogen III. Reaction R03165 (THITH_00065), as in step 6 of reaction sequence 1.
6) Uroporphyrinogen III => Coproporphyrinogen III. Reaction R03197 (hemE), as in step 7 of reaction sequence 1.
7) Coproporphyrinogen III => Coproporphyrin III. Coproporphyrinogen III + 3 Oxygen <=> Coproporphyrin III + 3 Hydrogen peroxide (R04178, EC 1.3.3.15). Catalysed by protoporphyrinogen/coproporphyrinogen III oxidase: THITH_00605.
8) Coproporphyrin III => Fe-coproporphyrin III. Fe-coproporphyrin III + 2 H+ <=> Coproporphyrin III + Fe2+ (R11329, EC 4.99.1.9). Catalysed by protoporphyrin/coproporphyrin ferrochelatase: hemH.
9) Fe-coproporphyrin III => Heme. Reaction R11522. No gene is listed for this step.

[Reaction sequence 17 (genes listed for only part of it)]
1) GTP => 2,5-Diamino-6-(5-phospho-D-ribosylamino)pyrimidin-4(3H)-one. Reaction R00425 (THITH_07430, THITH_05125), as in step 1 of reaction sequence 4.
2) 2,5-Diamino-6-(5-phospho-D-ribosylamino)pyrimidin-4(3H)-one => Dihydroneopterin phosphate. Reaction R11072. No gene is listed for this step.
3) Dihydroneopterin phosphate => 7,8-Dihydroneopterin. Reaction R04621. No gene is listed for this step.
4) 7,8-Dihydroneopterin => 6-(Hydroxymethyl)-7,8-dihydropterin. 7,8-Dihydroneopterin <=> Glycolaldehyde + 6-(Hydroxymethyl)-7,8-dihydropterin (R03504, EC 4.1.2.25). Catalysed by 7,8-dihydroneopterin aldolase/epimerase/oxygenase: folB (THITH_15520).
5) 6-(Hydroxymethyl)-7,8-dihydropterin => 6-Hydroxymethyl-7,8-dihydropterin diphosphate. ATP + 6-(Hydroxymethyl)-7,8-dihydropterin <=> AMP + 6-Hydroxymethyl-7,8-dihydropterin diphosphate (R03503, EC 2.7.6.3). Catalysed by 2-amino-4-hydroxy-6-hydroxymethyldihydropteridine diphosphokinase: THITH_13635, THITH_15515.
6) From the product of step 4: 6-(Hydroxymethyl)-7,8-dihydropterin => Dihydropteroate. 6-(Hydroxymethyl)-7,8-dihydropterin + 4-Aminobenzoate <=> Dihydropteroate + H2O (R03066, EC 2.5.1.15). Catalysed by dihydropteroate synthase: folP (THITH_13015).
7) From the product of step 5: 6-Hydroxymethyl-7,8-dihydropterin diphosphate => Dihydropteroate. 6-Hydroxymethyl-7,8-dihydropterin diphosphate + 4-Aminobenzoate <=> Diphosphate + Dihydropteroate (R03067, EC 2.5.1.15). Catalysed by dihydropteroate synthase: folP.
8) Dihydropteroate => Dihydrofolate. ATP + Dihydropteroate + L-Glutamate <=> ADP + Orthophosphate + Dihydrofolate (R02237, EC 6.3.2.12, 6.3.2.17). Catalysed by dihydrofolate synthase / folylpolyglutamate synthase: THITH_10745.
9) Dihydrofolate <=> Tetrahydrofolate. Tetrahydrofolate + NAD+ <=> Dihydrofolate + NADH + H+ (R00936, EC 1.5.1.3). Catalysed by dihydrofolate reductase: THITH_11365. Alternatively: Tetrahydrofolate + NADP+ <=> Dihydrofolate + NADPH + H+ (R00939, EC 1.5.1.3). Catalysed by dihydrofolate reductase: THITH_11365.

[Reaction sequence 18]
1) L-Glutamine => Carbamoyl phosphate. 2 ATP + L-Glutamine + HCO3- + H2O <=> 2 ADP + Orthophosphate + L-Glutamate + Carbamoyl phosphate (R00575, EC 6.3.5.5). Catalysed by carbamoyl-phosphate synthase large subunit: carB (THITH_13040); carbamoyl-phosphate synthase small subunit: THITH_13045.
2) Carbamoyl phosphate => N-Carbamoyl-L-aspartate. Carbamoyl phosphate + L-Aspartate <=> Orthophosphate + N-Carbamoyl-L-aspartate (R01397, EC 2.1.3.2). Catalysed by aspartate carbamoyltransferase catalytic subunit: pyrB (THITH_16020), THITH_17235.
3) N-Carbamoyl-L-aspartate => (S)-Dihydroorotate. (S)-Dihydroorotate + H2O <=> N-Carbamoyl-L-aspartate (R01993, EC 3.5.2.3). Catalysed by dihydroorotase: THITH_10970, THITH_16025.
4) (S)-Dihydroorotate => Orotate. (S)-Dihydroorotate + Quinone <=> Orotate + Hydroquinone (R01868, EC 1.3.5.2). Catalysed by dihydroorotate dehydrogenase: THITH_09155.
5) Orotate + 5-Phospho-alpha-D-ribose 1-diphosphate => Orotidine 5'-phosphate. Orotidine 5'-phosphate + Diphosphate <=> Orotate + 5-Phospho-alpha-D-ribose 1-diphosphate (R01870, EC 2.4.2.10). Catalysed by orotate phosphoribosyltransferase: pyrE (THITH_17285).
6) Orotidine 5'-phosphate => UMP. Orotidine 5'-phosphate <=> UMP + CO2 (R00965, EC 4.1.1.23). Catalysed by orotidine-5'-phosphate decarboxylase: THITH_07985.

[Reaction sequence 19 (genes listed for only part of it)]
1) Sulfur-carrier protein => Adenylyl-[sulfur-carrier protein]. Reaction R07459. No gene is listed for this step.
2) Adenylyl-[sulfur-carrier protein] => Thiocarboxy-[sulfur-carrier protein]. Reaction R07461. No gene is listed for this step.
3) New starting compound: L-Tyrosine => Iminoglycine. Reaction R10246. No gene is listed for this step.
4) 1-Deoxy-D-xylulose 5-phosphate + Iminoglycine + Thiocarboxy-[sulfur-carrier protein] => 2-[(2R,5Z)-2-Carboxy-4-methylthiazol-5(2H)-ylidene]ethyl phosphate. 1-Deoxy-D-xylulose 5-phosphate + Iminoglycine + Thiocarboxy-[sulfur-carrier protein] <=> 2-[(2R,5Z)-2-Carboxy-4-methylthiazol-5(2H)-ylidene]ethyl phosphate + Sulfur-carrier protein + 2 H2O (R10247, EC 2.8.1.10). Catalysed by thiazole synthase: THITH_01185.
5) 2-[(2R,5Z)-2-Carboxy-4-methylthiazol-5(2H)-ylidene]ethyl phosphate => 2-(2-Carboxy-4-methylthiazol-5-yl)ethyl phosphate. Reaction R09977. No gene is listed for this step.
6) New starting compound: Aminoimidazole ribotide => 4-Amino-2-methyl-5-(phosphooxymethyl)pyrimidine. Aminoimidazole ribotide + S-Adenosyl-L-methionine <=> 4-Amino-2-methyl-5-(phosphooxymethyl)pyrimidine + 5'-Deoxyadenosine + L-Methionine + Formate + CO (R03472, EC 4.1.99.17). Catalysed by phosphomethylpyrimidine synthase: THITH_17290.
7) 4-Amino-2-methyl-5-(phosphooxymethyl)pyrimidine => 4-Amino-5-hydroxymethyl-2-methylpyrimidine diphosphate. ATP + 4-Amino-2-methyl-5-(phosphooxymethyl)pyrimidine <=> ADP + 4-Amino-5-hydroxymethyl-2-methylpyrimidine diphosphate (R04509, EC 2.7.4.7). Catalysed by hydroxymethylpyrimidine/phosphomethylpyrimidine kinase: THITH_02520.
8) 4-Amino-5-hydroxymethyl-2-methylpyrimidine diphosphate + 2-(2-Carboxy-4-methylthiazol-5-yl)ethyl phosphate => Thiamin monophosphate. 4-Amino-5-hydroxymethyl-2-methylpyrimidine diphosphate + 2-(2-Carboxy-4-methylthiazol-5-yl)ethyl phosphate <=> Thiamin monophosphate + Diphosphate + CO2 (R10712, EC 2.5.1.3). Catalysed by thiamine-phosphate pyrophosphorylase: THITH_02515.
9) Thiamin monophosphate => Thiamin diphosphate. ATP + Thiamin monophosphate <=> ADP + Thiamin diphosphate (R00617, EC 2.7.4.16). Catalysed by thiamine-monophosphate kinase: THITH_11620.

[Reaction sequence 20 (genes listed for only part of it)]
1) D-Erythrose 4-phosphate <=> 4-Phospho-D-erythronate. Reaction R01825. No gene is listed for this step.
2) 4-Phospho-D-erythronate <=> 2-Oxo-3-hydroxy-4-phosphobutanoate. Reaction R04210. No gene is listed for this step.
3) 2-Oxo-3-hydroxy-4-phosphobutanoate <=> O-Phospho-4-hydroxy-L-threonine. O-Phospho-4-hydroxy-L-threonine + 2-Oxoglutarate <=> 2-Oxo-3-hydroxy-4-phosphobutanoate + L-Glutamate (R05085, EC 2.6.1.52). Catalysed by phosphoserine aminotransferase: THITH_07935.
4) O-Phospho-4-hydroxy-L-threonine => 2-Amino-3-oxo-4-phosphonooxybutyrate. O-Phospho-4-hydroxy-L-threonine + NAD+ <=> 2-Amino-3-oxo-4-phosphonooxybutyrate + NADH + H+ (R05681, EC 1.1.1.262). Catalysed by 4-hydroxythreonine-4-phosphate dehydrogenase: pdxA (THITH_06285).
5) 2-Amino-3-oxo-4-phosphonooxybutyrate => 3-Amino-2-oxopropyl phosphate. 2-Amino-3-oxo-4-phosphonooxybutyrate <=> 3-Amino-2-oxopropyl phosphate + CO2 (R07406, EC 1.1.1.262). Catalysed by 4-hydroxythreonine-4-phosphate dehydrogenase: pdxA.
6) 3-Amino-2-oxopropyl phosphate => Pyridoxine phosphate. 3-Amino-2-oxopropyl phosphate + 1-Deoxy-D-xylulose 5-phosphate <=> Pyridoxine phosphate + Orthophosphate + 2 H2O (R05838, EC 2.6.99.2). Catalysed by pyridoxine 5-phosphate synthase: THITH_12120.
7) Pyridoxine phosphate => Pyridoxal phosphate. Pyridoxine phosphate + Oxygen <=> Hydrogen peroxide + Pyridoxal phosphate (R00278, EC 1.4.3.5). Catalysed by pyridoxamine 5'-phosphate oxidase: THITH_09060.

[Reaction sequence 21 (genes listed for only part of it)]
1) L-Valine <=> 3-Methyl-2-oxobutanoic acid. L-Valine + 2-Oxoglutarate <=> 3-Methyl-2-oxobutanoic acid + L-Glutamate (R01214, EC 2.6.1.42). Catalysed by branched-chain amino acid aminotransferase: THITH_15185.
2) 3-Methyl-2-oxobutanoic acid => 2-Dehydropantoate. 5,10-Methylenetetrahydrofolate + 3-Methyl-2-oxobutanoic acid + H2O <=> Tetrahydrofolate + 2-Dehydropantoate (R01226, EC 2.1.2.11). Catalysed by 3-methyl-2-oxobutanoate hydroxymethyltransferase: THITH_13625.
3) 2-Dehydropantoate => (R)-Pantoate. Reaction R02472. No gene is listed for this step.
4) New starting compound: L-Aspartate => beta-Alanine. L-Aspartate <=> beta-Alanine + CO2 (R00489, EC 4.1.1.11). Catalysed by aspartate 1-decarboxylase: THITH_13615.
5) (R)-Pantoate + beta-Alanine => Pantothenate. ATP + (R)-Pantoate + beta-Alanine <=> AMP + Diphosphate + Pantothenate (R02473, EC 6.3.2.1). Catalysed by pantoate--beta-alanine ligase: panC (THITH_13620).

[Reaction sequence 22 (genes listed for only part of it)]
1) Pimeloyl-[acyl-carrier protein] => 8-Amino-7-oxononanoate. Pimeloyl-[acyl-carrier protein] + L-Alanine <=> 8-Amino-7-oxononanoate + Acyl-carrier protein + CO2 (R10124, EC 2.3.1.47). Catalysed by 8-amino-7-oxononanoate synthase: THITH_15655.
2) New starting compound: Pimeloyl-CoA => 8-Amino-7-oxononanoate. Pimeloyl-CoA + L-Alanine <=> 8-Amino-7-oxononanoate + CoA + CO2 (R03210, EC 2.3.1.47). Catalysed by 8-amino-7-oxononanoate synthase: THITH_15655.
3) 8-Amino-7-oxononanoate => 7,8-Diaminononanoate. S-Adenosyl-L-methionine + 8-Amino-7-oxononanoate <=> S-Adenosyl-4-methylthio-2-oxobutanoate + 7,8-Diaminononanoate (R03231, EC 2.6.1.62). Catalysed by adenosylmethionine---8-amino-7-oxononanoate aminotransferase: THITH_08675.
4) 7,8-Diaminononanoate => Dethiobiotin. Reaction R03182. No gene is listed for this step.
5) Dethiobiotin => Biotin. Dethiobiotin + Sulfur donor + 2 S-Adenosyl-L-methionine + 2 e- + 2 H+ <=> Biotin + 2 L-Methionine + 2 5'-Deoxyadenosine (R01078, EC 2.8.1.6). Catalysed by biotin synthase: THITH_15650.

[Reaction sequence 23 (genes listed for only part of it)]
1) Tetrahydrofolate => 5,10-Methylenetetrahydrofolate. 5,10-Methylenetetrahydrofolate + Glycine + H2O <=> Tetrahydrofolate + L-Serine (R00945, EC 2.1.2.1). Catalysed by glycine hydroxymethyltransferase: glyA (THITH_05105).
2) 5,10-Methylenetetrahydrofolate <=> 5,10-Methenyltetrahydrofolate. 5,10-Methylenetetrahydrofolate + NADP+ <=> 5,10-Methenyltetrahydrofolate + NADPH (R01220, EC 1.5.1.5). Catalysed by methylenetetrahydrofolate dehydrogenase (NADP+) / methenyltetrahydrofolate cyclohydrolase: THITH_03930.
3) 5,10-Methenyltetrahydrofolate <=> 10-Formyltetrahydrofolate. 5,10-Methenyltetrahydrofolate + H2O <=> 10-Formyltetrahydrofolate + H+ (R01655, EC 3.5.4.9). Catalysed by methylenetetrahydrofolate dehydrogenase (NADP+) / methenyltetrahydrofolate cyclohydrolase: THITH_03930.
4) 10-Formyltetrahydrofolate => Tetrahydrofolate. Reaction R00943. No gene is listed for this step.

[Further reactions]
- Cobyrinate => Cob(II)yrinate a,c diamide. Cobyrinate + 2 L-Glutamine + 2 ATP + 2 H2O <=> Cob(II)yrinate a,c diamide + 2 L-Glutamate + 2 ADP + 2 Orthophosphate (R05815, EC 6.3.5.11). Catalysed by cobyrinic acid a,c-diamide synthase: THITH_12040.
- Hydrogenobyrinate => Hydrogenobyrinate a,c diamide. Hydrogenobyrinate + 2 L-Glutamine + 2 ATP + 2 H2O <=> Hydrogenobyrinate a,c diamide + 2 Orthophosphate + 2 L-Glutamate + 2 ADP (R05224, EC 6.3.5.9). Catalysed by cobyrinic acid a,c-diamide synthase: THITH_12040.
- D-Glucose 1-phosphate => UDP-glucose. UTP + D-Glucose 1-phosphate <=> Diphosphate + UDP-glucose (R00289, EC 2.7.7.9). Catalysed by UTP--glucose-1-phosphate uridylyltransferase: THITH_07995.
- UDP-glucose => UDP-glucuronate. UDP-glucose + H2O + 2 NAD+ <=> UDP-glucuronate + 2 NADH + 2 H+ (R00286, EC 1.1.1.22). Catalysed by UDPglucose 6-dehydrogenase: THITH_00415.
- 4-Amino-4-deoxychorismate => 4-Aminobenzoate. 4-Amino-4-deoxychorismate <=> 4-Aminobenzoate + Pyruvate (R05553, EC 4.1.3.38). Catalysed by 4-amino-4-deoxychorismate lyase: THITH_08725.
- Phylloquinone => Phylloquinol. Phylloquinone + NADH + H+ <=> Phylloquinol + NAD+ (R03816, EC 1.6.5.2). Catalysed by NAD(P)H dehydrogenase (quinone): THITH_02805.
- GTP => 7,8-Dihydroneopterin 3'-triphosphate. GTP + H2O <=> 7,8-Dihydroneopterin 3'-triphosphate + Formate (R00424, EC 3.5.4.16). Catalysed by GTP cyclohydrolase IA: THITH_04105.
- 7,8-Dihydroneopterin 3'-triphosphate => 6-Pyruvoyltetrahydropterin. 7,8-Dihydroneopterin 3'-triphosphate <=> 6-Pyruvoyltetrahydropterin + Triphosphate (R04286, EC 4.2.3.12). Catalysed by 6-pyruvoyltetrahydropterin/6-carboxytetrahydropterin synthase: THITH_13875.
- 4-Methyl-5-(2-phosphooxyethyl)thiazole + 4-Amino-5-hydroxymethyl-2-methylpyrimidine diphosphate => Thiamin monophosphate. 4-Amino-5-hydroxymethyl-2-methylpyrimidine diphosphate + 4-Methyl-5-(2-phosphooxyethyl)thiazole <=> Diphosphate + Thiamin monophosphate (R03223, EC 2.5.1.3). Catalysed by thiamine-phosphate pyrophosphorylase: THITH_02515.
- Menaquinone => Menaquinol. Menaquinone + H+ + NADH <=> Menaquinol + NAD+ (R02964, EC 1.6.5.2). Catalysed by NAD(P)H dehydrogenase (quinone): THITH_02805.
- NAD+ => NADP+. ATP + NAD+ <=> ADP + NADP+ (R00104, EC 2.7.1.23). Catalysed by NAD+ kinase: THITH_13140.
- Dihydrofolate <=> Folate. Dihydrofolate + NAD+ <=> Folate + NADH + H+ (R02235, EC 1.5.1.3). Catalysed by dihydrofolate reductase: THITH_11365.
- Folate => Tetrahydrofolate. Tetrahydrofolate + 2 NAD+ <=> Folate + 2 NADH + 2 H+ (R00937, EC 1.5.1.3). Catalysed by dihydrofolate reductase: THITH_11365.
- Tetrahydrofolate <=> THF-L-glutamate. ATP + Tetrahydrofolate + L-Glutamate <=> ADP + Orthophosphate + THF-L-glutamate (R00942, EC 6.3.2.17). Catalysed by dihydrofolate synthase / folylpolyglutamate synthase: THITH_10745.
- Folate => Tetrahydrofolate. Tetrahydrofolate + 2 NADP+ <=> Folate + 2 NADPH + 2 H+ (R00940, EC 1.5.1.3). Catalysed by dihydrofolate reductase: THITH_11365.
- Dihydrofolate <=> Folate. Dihydrofolate + NADP+ <=> Folate + NADPH + H+ (R02236, EC 1.5.1.3). Catalysed by dihydrofolate reductase: THITH_11365.
- UDP-glucuronate <=> UDP-D-galacturonate (R01385, EC 5.1.3.6). Catalysed by UDP-glucuronate 4-epimerase: THITH_00405.
- 4-Amino-5-hydroxymethyl-2-methylpyrimidine => 4-Amino-2-methyl-5-(phosphooxymethyl)pyrimidine. ATP + 4-Amino-5-hydroxymethyl-2-methylpyrimidine <=> ADP + 4-Amino-2-methyl-5-(phosphooxymethyl)pyrimidine (R03471, EC 2.7.1.49). Catalysed by hydroxymethylpyrimidine/phosphomethylpyrimidine kinase: THITH_02520.
- Enzyme N6-(dihydrolipoyl)lysine <=> Enzyme N6-(lipoyl)lysine. Enzyme N6-(dihydrolipoyl)lysine + NAD+ <=> Enzyme N6-(lipoyl)lysine + NADH + H+ (R07618, EC 1.8.1.4). Catalysed by dihydrolipoyl dehydrogenase: THITH_14740.
- L-Methionine => S-Adenosyl-L-methionine. Orthophosphate + Diphosphate + S-Adenosyl-L-methionine <=> ATP + L-Methionine + H2O (R00177, EC 2.5.1.6). Catalysed by S-adenosylmethionine synthetase: THITH_07325, THITH_15955, THITH_16320.
- Cob(I)alamin => Cobamide coenzyme. ATP + Cob(I)alamin <=> Triphosphate + Cobamide coenzyme (R01492, EC 2.5.1.17). Catalysed by cob(I)alamin adenosyltransferase: THITH_14990.
- Biopterin => Tetrahydrobiopterin. Tetrahydrobiopterin + 2 NADP+ <=> Biopterin + 2 NADPH + 2 H+ (R01812, EC 1.5.1.33). Catalysed by pteridine reductase: THITH_16555.
- L-Cysteine => [Enzyme]-S-sulfanylcysteine. [Enzyme]-cysteine + L-Cysteine <=> [Enzyme]-S-sulfanylcysteine + L-Alanine (R07460, EC 2.8.1.7). Catalysed by cysteine desulfurase: THITH_16475.
- Octanoic acid => [Lipoyl-carrier protein E2]-N6-octanoyl-L-lysine. ATP + Octanoic acid + Lipoyl-carrier protein E2 <=> [Lipoyl-carrier protein E2]-N6-octanoyl-L-lysine + AMP + Diphosphate (R12429, EC 6.3.1.20). Catalysed by lipoate---protein ligase: THITH_07100.
- Biopterin => 7,8-Dihydrobiopterin. 7,8-Dihydrobiopterin + NADP+ <=> Biopterin + NADPH + H+ (R12644, EC 1.5.1.33). Catalysed by pteridine reductase: THITH_16555.
- 7,8-Dihydrobiopterin => Tetrahydrobiopterin. Tetrahydrobiopterin + NADP+ <=> 7,8-Dihydrobiopterin + NADPH + H+ (R11765, EC 1.5.1.3, 1.5.1.33). Catalysed by dihydrofolate reductase: THITH_11365; pteridine reductase: THITH_16555.
- THF-polyglutamate <=> THF-polyglutamate. ATP + THF-polyglutamate(n) + L-Glutamate <=> ADP + Orthophosphate + THF-polyglutamate(n+1) (R04241, EC 6.3.2.17). Catalysed by dihydrofolate synthase / folylpolyglutamate synthase: THITH_10745.

[Other genes on the map]
- THITH_08100: hypothetical protein [K24843]

Name of this pathway: Biosynthesis of cofactors - Thioalkalivibrio paradoxus
KEGG pathway tti01240

[Modules complete in this genome]
- Riboflavin biosynthesis, plants and bacteria, GTP => riboflavin/FMN/FAD (M00125)
- Adenine ribonucleotide biosynthesis, IMP => ADP,ATP (M00049)
- Pyrimidine ribonucleotide biosynthesis, UMP => UDP/UTP,CDP/CTP (M00052)
- NAD biosynthesis, aspartate => quinolinate => NAD (M00115)
- Menaquinone biosynthesis, chorismate (+ polyprenyl-PP) => menaquinol (M00116)
- Ubiquinone biosynthesis, prokaryotes, chorismate (+ polyprenyl-PP) => ubiquinol (M00117)
- Glutathione biosynthesis, glutamate => glutathione (M00118)
- Coenzyme A biosynthesis, pantothenate => CoA (M00120)
- Heme biosynthesis, plants and bacteria, glutamate => heme (M00121)
- Cobalamin biosynthesis, cobyrinate a,c-diamide => cobalamin (M00122)
- Pimeloyl-ACP biosynthesis, BioC-BioH pathway, malonyl-ACP => pimeloyl-ACP (M00572)
- Siroheme biosynthesis, glutamyl-tRNA => siroheme (M00846)
- Lipoic acid biosynthesis, plants and bacteria, octanoyl-ACP => dihydrolipoyl-E2/H (M00881)
- Molybdenum cofactor biosynthesis, GTP => molybdenum cofactor (M00880)
- Ubiquinone biosynthesis, O2-independent, prokaryotes, chorismate (+ polyprenyl-PP) => ubiquinol (M00989)
